ecoli_k12 (kshitijtandon/fisabio-gapseq-workshop): myo-inositol degradation I
Organism: an organism or community that the file does not name
4 reactions and 2 genes.

1. 2-Deoxy-5-keto-D-gluconic acid 6-phosphate Dihydroxyacetone phosphate-lyase (rxn01176_c0), EC 4.1.2.29
   DKHP ⇌ 3-Oxopropanoate + Glycerone-phosphate  (cytosol)
   Genes: NP_417606.1

2. 3-Oxopropanoate:NAD+ oxidoreductase (decarboxylating, CoA-acetylating) (rxn00501_c0), EC 1.2.1.18
   NAD + CoA + 3-Oxopropanoate → CO2 + NADH + Acetyl-CoA  (cytosol)
   Genes: NP_415903.4
   KEGG R00705; MetaNetX MNXR101665

3. 3-Oxopropanoate:NADP+ oxidoreductase (decarboxylating, CoA-acetylating) (rxn00502_c0), EC 1.2.1.18
   NADP + CoA + 3-Oxopropanoate → CO2 + NADPH + Acetyl-CoA  (cytosol)
   Genes: NP_415903.4
   KEGG R00706; MetaNetX MNXR106650

4. 3-oxopropanoate:NADP+ oxidoreductase (CoA-malonylating) (rxn00532_c0), EC 1.2.1.18
   NADP + CoA + 3-Oxopropanoate ⇌ H+ + NADPH + Malonyl-CoA  (cytosol)
   Genes: NP_415903.4
   KEGG R00740; MetaNetX MNXR106663